Cholesterol biosynthesis 2 in Homo sapiens
Subsystem of blankName (saracardoso/Metabolic_Models), a genome-scale metabolic model of Homo sapiens. It holds 4 reactions and 3 genes.

- 5alpha-cholesta-7,24-dien-3beta-ol + H+ + NADPH => lathosterol + NADP+ in the cytosol. MAR01533 (EC 1.3.1.72), encoded by DHCR24. PMID 7946524. Closed in the default model.
- H+ + lathosterol + NADH + O2 => 2 H2O + NAD+ + provitamin D3 in the cytosol. MAR01557 (EC 1.14.21.6), encoded by SC5D. PMID 11731337, 7946524.
- H+ + NADPH + provitamin D3 => cholesterol + NADP+ in the cytosol. MAR01565 (EC 1.3.1.21), encoded by DHCR7. PMID 15670717, 7946524, 9465114.
- H+ + lathosterol + NADPH + O2 => 2 H2O + NADP+ + provitamin D3 in the cytosol. MAR01558 (EC 1.14.21.6), encoded by SC5D. PMID 11731337, 7946524.